One subsystem of The Consensus Genome-Scale Metabolic Model of Yeast (hongzhonglu/digital_cell_course), a genome-scale metabolic model of Saccharomyces cerevisiae S288C: 26 reactions and 27 genes.

- ATP + L-arginine + tRNA(Arg) -> AMP + Arg-tRNA(Arg) + diphosphate in the cytoplasm. arginyl-tRNA synthetase (EC 6.1.1.19), encoded by YDR341C.
- ATP + L-asparagine + tRNA(Asn) -> AMP + Asn-tRNA(Asn) + diphosphate in the cytoplasm. Asparaginyl-tRNA synthetase (EC 6.1.1.22), encoded by DED81. PMID 9605503.
- ATP + L-asparagine + tRNA(Asn) -> AMP + Asn-tRNA(Asn) + diphosphate in the mitochondrion. asparaginyl-tRNA synthetase, miotchondrial (EC 6.1.1.22), encoded by SLM5. PMID 9605503.
- ATP + L-aspartate + tRNA(Asp) -> AMP + Asp-tRNA(Asp) + diphosphate in the cytoplasm. Aspartyl-tRNA synthetase (EC 6.1.1.12), encoded by DPS1. PMID 3902099.
- ATP + L-cysteine + tRNA(Cys) -> AMP + Cys-tRNA(Cys) + diphosphate in the cytoplasm. cysteinyl-tRNA synthetase (EC 6.1.1.16), encoded by CRS1. PMID 9523015.
- ATP + L-glutamine + tRNA(Gln) -> AMP + diphosphate + Gln-tRNA(Gln) in the cytoplasm. glutaminyl-tRNA synthetase (EC 6.1.1.18), encoded by GLN4. PMID 2991203.
- ATP + L-glutamate + tRNA(Glu) -> AMP + diphosphate + Glu-tRNA(Glu) in the cytoplasm. glutamyl-tRNA synthetase (EC 6.1.1.17), encoded by GUS1.
- ATP + L-histidine + tRNA(His) -> AMP + diphosphate + His-tRNA(His) in the cytoplasm. histidyl-tRNA synthetase (EC 6.1.1.21), encoded by HTS1. PMID 1459448.
- ATP + L-isoleucine + tRNA(Ile) -> AMP + diphosphate + Ile-tRNA(Ile) in the cytoplasm. isoleucyl-tRNA synthetase (EC 6.1.1.5), encoded by ILS1. PMID 7619074.
- ATP + L-leucine + tRNA(Leu) -> AMP + diphosphate + Leu-tRNA(Leu) in the cytoplasm. leucyl-tRNA synthetase (EC 6.1.1.4), encoded by CDC60. PMID 9742237.
- ATP + L-lysine + tRNA(Lys) -> AMP + diphosphate + Lys-tRNA(Lys) in the cytoplasm. lysyl-tRNA synthetase (EC 6.1.1.6), encoded by KRS1. PMID 2903861.
- ATP + L-lysine + tRNA(Lys) -> AMP + diphosphate + Lys-tRNA(Lys) in the mitochondrion. lysyl-tRNA synthetase (EC 6.1.1.6), encoded by MSK1. PMID 2016746.
- ATP + L-methionine + tRNA(Met) -> AMP + diphosphate + Met-tRNA(Met) in the cytoplasm. methionyl-tRNA synthetase (EC 6.1.1.10), encoded by MES1. PMID 6304034.
- ATP + L-methionine + tRNA(Met) -> AMP + diphosphate + Met-tRNA(Met) in the mitochondrion. methionyl-tRNA synthetase (EC 6.1.1.10), encoded by MSM1. PMID 2645139.
- ATP + L-phenylalanine + tRNA(Phe) -> AMP + diphosphate + Phe-tRNA(Phe) in the cytoplasm. phenylalanyl-tRNA synthetase (EC 6.1.1.20), encoded by FRS2 and FRS1. PMID 3049607.
- ATP + L-proline + tRNA(Pro) -> AMP + diphosphate + Pro-tRNA(Pro) in the cytoplasm. prolyl-tRNA synthetase (EC 6.1.1.15), encoded by YHR020W. model.S(601,719) curated (PR #222)
- ATP + L-serine + tRNA(Ser) -> AMP + diphosphate + Ser-tRNA(Ser) in the cytoplasm. seryl-tRNA synthetase (EC 6.1.1.11), encoded by SES1 or DIA4. PMID 3031581.
- ATP + L-threonine + tRNA(Thr) -> AMP + diphosphate + Thr-tRNA(Thr) in the cytoplasm. threonyl-tRNA synthetase (EC 6.1.1.3), encoded by THS1. PMID 2995918.
- ATP + L-tryptophan + tRNA(Trp) -> AMP + diphosphate + Trp-tRNA(Trp) in the cytoplasm. tryptophanyl-tRNA synthetase (EC 6.1.1.2), encoded by WRS1. PMID 9046085.
- ATP + L-valine + tRNA(Val) -> AMP + diphosphate + Val-tRNA(Val) in the cytoplasm. valyl-tRNA synthetase (EC 6.1.1.9), encoded by VAS1. PMID 3294828.
- ATP + L-valine + tRNA(Val) -> AMP + diphosphate + Val-tRNA(Val) in the mitochondrion. valyl-tRNA synthetase (EC 6.1.1.9), encoded by VAS1. PMID 3294828.
- H2O + Glycyl-tRNA(Ala) <-> H+ + L-glycine + tRNA(Ala) in the cytoplasm. D-aminoacyl-tRNA deacylase (DTD) (EC 3.1.1.96) (D-tyrosyl-tRNA(Tyr) deacylase) (Gly-tRNA(Ala) deacylase) (EC 3.1.1.-), encoded by DTD1. added after new annotation (PR #142) | model.S(601,3584) curated (PR #222)
- ATP + L-glycine + tRNA(Gly) -> AMP + diphosphate + Gly-tRNA(Gly) in the cytoplasm. glycyl-tRNA synthetase (EC 6.1.1.14), encoded by GRS1 or GRS2. PMID 10874035.
- ATP + L-alanine + tRNA(Ala) -> Ala-tRNA(Ala) + AMP + diphosphate in the cytoplasm. alanyl-tRNA synthetase (EC 6.1.1.7), encoded by ALA1. PMID 7761427.
- H2O + D-tyrosyl-tRNA(Tyr) <-> H+ + tRNA(Tyr) + D-tyrosine in the cytoplasm. D-aminoacyl-tRNA deacylase (DTD) (EC 3.1.1.96) (D-tyrosyl-tRNA(Tyr) deacylase) (Gly-tRNA(Ala) deacylase) (EC 3.1.1.-), encoded by DTD1. added after new annotation (PR #142)
- ATP + L-tyrosine + tRNA(Tyr) -> AMP + diphosphate + Tyr-tRNA(Tyr) in the cytoplasm. tyrosyl-tRNA synthetase (EC 6.1.1.1), encoded by TYS1. PMID 8509419.

Subsystem: tRNA metabolism